Folate biosynthesis in Bacteroides thetaiotaomicron
Subsystem of 818.0 (lanl/friendlyNets), a genome-scale metabolic model of Bacteroides thetaiotaomicron. It holds 14 reactions and 13 genes.
The model file names no subsystems; reactions are grouped by the subsystem or pathway that their identifiers have in BiGG, VMH, KEGG or MetaCyc, so a group may be only a fragment of its pathway.

reaction | equation | compartment | EC | gene rule | PMID
chorismate:L-glutamine aminotransferase | L-Glutamine + Chorismate <-> L-Glutamate + ADC | cytosol | 2.6.1.85 | FE838_RS17310 or WP_055229450.1 | -
7,8-dihydropteroate:L-glutamate ligase (ADP-forming) | ATP + L-Glutamate + Dihydropteroate -> ADP + Phosphate + H+ + Dihydrofolate | cytosol | 6.3.2.12, 6.3.2.17 | WP_048694134.1 and WP_048694134.1 | -
Tetrahydrofolate:L-glutamate gamma-ligase (ADP-forming) | ATP + L-Glutamate + Tetrahydrofolate -> THF-L-glutamate + ADP + Phosphate + H+ | cytosol | 6.3.2.17 | WP_048694134.1 | -
4-amino-4-deoxychorismate pyruvate-lyase | ADC -> Pyruvate + H+ + ABEE | cytosol | 4.1.3.38 | FE838_RS17315 | -
2-amino-4-hydroxy-6-hydroxymethyl-7,8-dihydropteridine-diphosphate:4-aminobenzoate 2-amino-4-hydroxydihydropteridine-6-methenyltransferase | ABEE + 2-Amino-4-hydroxy-6-hydroxymethyl-7-8-dihydropteridinediphosphate -> PPi + H+ + Dihydropteroate | cytosol | 2.5.1.15 | WP_048697332.1 or WP_055229715.1 or folP | -
2-amino-4-hydroxy-6-hydroxymethyl-7,8-dihydropteridine:4-aminobenzoate 2-amino-4-hydroxydihydropteridine-6-methenyltransferase | ABEE + 6-hydroxymethyl dihydropterin <-> H2O + Dihydropteroate | cytosol | 2.5.1.15 | WP_048697332.1 or WP_055229715.1 or folP | -
GTP 8,9-hydrolase | H2O + GTP -> Formamidopyrimidine nucleoside triphosphate | cytosol | 3.5.4.16 | folE | -
formamidopyrimidine nucleoside triphosphate amidohydrolase | Formamidopyrimidine nucleoside triphosphate + H2O <-> 2,5-Diaminopyrimidine nucleoside triphosphate + Formate + H+ | cytosol | 3.5.4.16 | folE | -
2,5-Diaminopyrimidine nucleoside triphosphate mutase | 2,5-Diaminopyrimidine nucleoside triphosphate <-> 2,5-Diamino-6-(5'-triphosphoryl-3',4'-trihydroxy-2'-oxopentyl)- amino-4-oxopyrimidine | cytosol | 3.5.4.16 | folE | -
2-Amino-4-hydroxy-6-(erythro-1,2,3-trihydroxypropyl) dihydropteridine triphosphate hydrolase | 2,5-Diamino-6-(5'-triphosphoryl-3',4'-trihydroxy-2'-oxopentyl)- amino-4-oxopyrimidine -> 7,8-Dihydroneopterin 3'-triphosphate + H2O | cytosol | 3.5.4.16 | folE or WP_048697464.1 | -
2-Amino-4-hydroxy-6-(erythro-1,2,3-trihydroxypropyl) dihydropteridine triphosphate phosphohydrolase (alkaline optimum) | 3 H2O + 7,8-Dihydroneopterin 3'-triphosphate -> 3 Phosphate + 3 H+ + Dihydroneopterin | cytosol | 3.1.3.1 | FE838_RS11330 or FE838_RS08015 | -
2-amino-4-hydroxy-6-(D-erythro-1,2,3-trihydroxypropyl)-7,8-dihydropteridine glycolaldehyde-lyase | Dihydroneopterin <-> Glycolaldehyde + 6-hydroxymethyl dihydropterin | cytosol | 4.1.2.25 | folB | -
ATP:2-amino-4-hydroxy-6-hydroxymethyl-7,8-dihydropteridine 6'-pyrophosphotransferase | ATP + 6-hydroxymethyl dihydropterin -> AMP + H+ + 2-Amino-4-hydroxy-6-hydroxymethyl-7-8-dihydropteridinediphosphate | cytosol | 2.7.6.3 | WP_048697332.1 or WP_055229715.1 | -
7-aminomethyl-7-carbaguanine:NADP+ oxidoreductase | Base Q + 2 NADP <-> 7-Cyano-7-deazaguanine + 2 NADPH + 3 H+ | cytosol | 1.7.1.13 | queF | -

Genes: WP_048697332.1, WP_055229715.1, folP, folB, folE, WP_048697464.1, FE838_RS11330, FE838_RS08015, FE838_RS17315, FE838_RS17310, WP_055229450.1, WP_048694134.1, queF